AGORA2 Staphylococcus aureus M0478: CoA synthesis
Organism: Staphylococcus aureus M0478
11 reactions and 10 genes.

1. acyl-carrier protein synthase (ACPS1), EC 2.7.8.7
   apoprotein + CoA => acyl carrier protein + H+ + adenosine 3,5-bismonophosphate(4-)  (cytosol)
   Genes: U19_RS13750
   MetaNetX MNXR81542

2. 3-methyl-2-oxobutanoate hydroxymethyltransferase (MOHMT), EC 2.1.2.11
   3-methyl-2-oxobutanoate + H2O + 5,10-Methylenetetrahydrofolate => 2-Dehydropantoate + 5,6,7,8-Tetrahydrofolate  (cytosol)
   Genes: 1157033.3.2444.peg
   MetaNetX MNXR3626

3. 2-dehydropantoate 2-reductase (DPR), EC 1.1.1.169
   2-Dehydropantoate + H+ + NADPH => NADP+ + (R)-Pantoate  (cytosol)
   Genes: 1157033.3.2289.peg or 1157033.3.2445.peg

4. pantothenate synthase (PANTS), EC 6.3.2.1
   beta-alanine + ATP + (R)-Pantoate => AMP + H+ + (R)-Pantothenate + Diphosphate  (cytosol)
   Genes: 1157033.3.2443.peg
   MetaNetX MNXR4088

5. Pantothenate Kinase (PNTK), EC 2.7.1.33
   ATP + (R)-Pantothenate => D-4-Phosphopantothenate + ADP + H+  (cytosol)
   Genes: 1157033.3.1978_8.peg
   Rhea 16376; KEGG R03018; MetaNetX MNXR103050

6. Phosphopantothenate-Cysteine Ligase (PPNCL3), EC 6.3.2.-, 6.3.2.5
   D-4-Phosphopantothenate + ATP + L-cysteine => N-((R)-4-Phosphopantothenoyl)-L-cysteine + AMP + H+ + Diphosphate  (cytosol)
   Genes: U19_RS09475
   Rhea 25159; KEGG R04230; MetaNetX MNXR103120

7. Phosphopantothenoylcysteine Decarboxylase (PPCDC), EC 4.1.1.36
   N-((R)-4-Phosphopantothenoyl)-L-cysteine + H+ => CO2 + Pantetheine 4-phosphate  (cytosol)
   Genes: 1157033.3.1084.peg
   Rhea 16796; KEGG R03269; MetaNetX MNXR103098

8. Phosphopantetheine Adenylyltransferase (Ec 2.7.7.3) (PTPAT)
   ATP + H+ + Pantetheine 4-phosphate => Dephospho-CoA + Diphosphate  (cytosol)
   Genes: 1157033.3.967_15.peg
   MetaNetX MNXR4514

9. Dephospho Coenzyme A Kinase (DPCOAK), EC 2.7.1.24
   ATP + Dephospho-CoA => ADP + CoA + H+  (cytosol)
   Genes: 1157033.3.1622_12.peg
   Rhea 18248; KEGG R00130; MetaNetX MNXR97762

10. ATP:Pantothenate 4-Phosphotransferase (r0578), EC 2.7.1.33
   ATP + pantetheine <=> ADP + H+ + Pantetheine 4-phosphate  (cytosol)
   Genes: 1157033.3.1978_8.peg
   MetaNetX MNXR5843

11. (R)-4-Phosphopantothenate:L-Cysteine Ligase Ec:6.3.2.5 (r0671)
   D-4-Phosphopantothenate + CTP + L-cysteine => N-((R)-4-Phosphopantothenoyl)-L-cysteine + CMP + H+ + Diphosphate  (cytosol)
   Genes: 1157033.3.1084.peg
   MetaNetX MNXR4400

Genes: U19_RS13750, 1157033.3.1622_12.peg, 1157033.3.2289.peg, 1157033.3.2445.peg, 1157033.3.2444.peg, 1157033.3.2443.peg, 1157033.3.1978_8.peg, 1157033.3.1084.peg, U19_RS09475, 1157033.3.967_15.peg